Aromatic Compound degradation in an organism or community that the file does not name
Subsystem of SRR9206279.asm1 (Gibbons-Lab/2021_microbiome_course_data), a genome-scale metabolic model of an organism or community that the file does not name. It holds 5 reactions and 1 gene.
The model file names no subsystems; reactions are grouped by the subsystem or pathway that their identifiers have in BiGG, VMH, KEGG or MetaCyc, so a group may be only a fragment of its pathway.

reaction | equation | compartment | EC | gene rule | PMID
Benzoate CoA ligase | ATP + Benzoate + Coenzyme A + 4 H+ => AMP + Benzoyl-CoA + Diphosphate | cytosol | 6.2.1.25 | k141_42_257 | -
Benzoylsuccinyl-CoA thiolase | Coenzyme A + 4 H+ + O-Succinylbenzoyl-CoA <=> Benzoyl-CoA + Succinyl-CoA | cytosol | - | - | -
Succinyl:benzoate CoA transferase | Benzoate + 4 H+ + Succinyl-CoA <=> Benzoyl-CoA + Succinate | cytosol | - | - | -
Succinyl:4-hydroxybenzoate CoA transferase | 4-Hydroxybenzoate + Succinyl-CoA <=> 4 hydroxybenoyl CoA + Succinate | cytosol | - | - | -
4-hydroxybenzoate--coenzyme A ligase | 4-Hydroxybenzoate + ATP + Coenzyme A => 4 hydroxybenoyl CoA + AMP + Diphosphate | cytosol | 6.2.1.27 | k141_42_257 | -